AGORA2 Yersinia pseudotuberculosis YPIII: Transport, periplasmatic (part 1 of 2)
Organism: Yersinia pseudotuberculosis YPIII
381 reactions.

1. (S)-propane-1,2-diol diffusion extracellular to periplasm (12PPD_Stex)
   (S)-propane-1,2-diol [extracellular space] <=> (S)-propane-1,2-diol [periplasm]

2. S-Propane-1,2-diol facilitated transport, periplasmatic (12PPDtpp)
   (S)-propane-1,2-diol [periplasm] <=> (S)-propane-1,2-diol [cytosol]

3. 1,5-Diaminopentane diffusion extracellular to periplasm (15DAPtex)
   1,5-Diaminopentane [extracellular space] <=> 1,5-Diaminopentane [periplasm]

4. 1,5-Diaminopentane (cadaverine) export, periplasmatic (15DAPtpp)
   1,5-Diaminopentane [cytosol] => 1,5-Diaminopentane [periplasm]

5. meso-2,6-Diaminoheptanedioate diffusion extracellular to periplasm (26DAP_Mtex)
   meso-2,6-Diaminoheptanedioate [extracellular space] <=> meso-2,6-Diaminoheptanedioate [periplasm]

6. meso-2,6-Diaminoheptanedioate transport via proton symport, reversible, periplasmatic (26DAPt2rpp)
   meso-2,6-Diaminoheptanedioate [periplasm] + H+ [periplasm] <=> meso-2,6-Diaminoheptanedioate [cytosol] + H+ [cytosol]

7. 2-Demethylmenaquinone 8 diffusion extracellular to periplasm (2DMMQ8tex)
   2-Demethylmenaquinone 8 [extracellular space] <=> 2-Demethylmenaquinone 8 [periplasm]

8. 2-Demethylmenaquinone 8 uptake via ABC transporter, periplasmatic (2DMMQ8abcpp)
   2-Demethylmenaquinone 8 [periplasm] + ATP [cytosol] + H2O [cytosol] => 2-Demethylmenaquinone 8 [cytosol] + ADP [cytosol] + H+ [cytosol] + phosphate [cytosol]

9. (3,4-dihydroxyphenyl)acetate diffusion extracellular to periplasm (34DHPHAtex)
   (3,4-dihydroxyphenyl)acetate [extracellular space] <=> (3,4-dihydroxyphenyl)acetate [periplasm]

10. (3,4-dihydroxyphenyl)acetate transport in via proton symport reversible, periplasmatic (34DHPHAt2rpp)
   (3,4-dihydroxyphenyl)acetate [periplasm] + H+ [periplasm] <=> (3,4-dihydroxyphenyl)acetate [cytosol] + H+ [cytosol]

11. L-dopa diffusion extracellular to periplasm (34DHPHEtex)
   L-dopa [extracellular space] <=> L-dopa [periplasm]

12. L-Dopa transport in via proton symport, periplasmatic (34DHPHEt2pp)
   L-dopa [periplasm] + H+ [periplasm] => L-dopa [cytosol] + H+ [cytosol]

13. L-Dopa/Dopamine antiport, periplasmatic (DOPA34DHPHEtpp)
   L-dopa [periplasm] + Dopamine [cytosol] <=> L-dopa [cytosol] + Dopamine [periplasm]

14. Dopamine diffusion extracellular to periplasm (DOPAtex)
   Dopamine [extracellular space] <=> Dopamine [periplasm]

15. 3-Hydroxyphenylacetate diffusion extracellular to periplasm (3HPHACtex)
   3-Hydroxyphenylacetate [extracellular space] <=> 3-Hydroxyphenylacetate [periplasm]

16. 3-Hydroxyphenylacetate transport in via proton symport reversible, periplasmatic (33HPHACt2rpp)
   3-Hydroxyphenylacetate [periplasm] + H+ [periplasm] <=> 3-Hydroxyphenylacetate [cytosol] + H+ [cytosol]

17. 3-methyl-2-oxopentanoate diffusion extracellular to periplasm (3MOPtex)
   3-methyl-2-oxopentanoate [extracellular space] <=> 3-methyl-2-oxopentanoate [periplasm]

18. 3-Methyl-2-oxopentanoate transport via proton symport reversible, periplasmatic (3MOPt2rpp)
   3-methyl-2-oxopentanoate [periplasm] + H+ [periplasm] <=> 3-methyl-2-oxopentanoate [cytosol] + H+ [cytosol]

19. 4-Aminobenzoate diffusion extracellular to periplasm (4ABZtex)
   4-Aminobenzoate [extracellular space] <=> 4-Aminobenzoate [periplasm]

20. 4-aminobenzoic acid transport via proton symport, periplasmatic (4ABZt2pp)
   4-Aminobenzoate [periplasm] + H+ [periplasm] => 4-Aminobenzoate [cytosol] + H+ [cytosol]

21. 5-Fluorouracil diffusion extracellular to periplasm (5FURAtex)
   5-Fluorouracil [extracellular space] <=> 5-Fluorouracil [periplasm]

22. 5-Fluorouracil transport via Faciliated Diffusion, periplasmatic (5FURAtpp)
   5-Fluorouracil [periplasm] <=> 5-Fluorouracil [cytosol]

23. 5-hydroxy-L-tryptophan diffusion extracellular to periplasm (5HTRPtex)
   5-hydroxy-L-tryptophan [extracellular space] <=> 5-hydroxy-L-tryptophan [periplasm]

24. L-Dopa transport in via proton symport, periplasmatic (5HTRPt2pp)
   5-hydroxy-L-tryptophan [periplasm] + H+ [periplasm] => 5-hydroxy-L-tryptophan [cytosol] + H+ [cytosol]

25. 5-Methylthioadenosine diffusion extracellular to periplasm (5MTAtex)
   5-Methylthioadenosine [extracellular space] <=> 5-Methylthioadenosine [periplasm]

26. Transport of 5-S-Methyl-5-Thioadenosine, periplasmatic (5MTAtepp)
   5-Methylthioadenosine [periplasm] <=> 5-Methylthioadenosine [cytosol]

27. acetaldehyde diffusion extracellular to periplasm (ACALDtex)
   Acetaldehyde [extracellular space] <=> Acetaldehyde [periplasm]

28. Acetaldehyde Reversible Transport, periplasmatic (ACALDtpp)
   Acetaldehyde [periplasm] <=> Acetaldehyde [cytosol]

29. N-acetyl-D-glucosamine diffusion extracellular to periplasm (ACGAMtex)
   N-acetyl-D-glucosamine [extracellular space] <=> N-acetyl-D-glucosamine [periplasm]

30. N-Acetyl-D-glucosamine transport via PEP:Pyr PTS, periplasmatic (ACGAptspp)
   N-acetyl-D-glucosamine [periplasm] + Phosphoenolpyruvate [cytosol] => N-acetyl-D-glucosamine 6-phosphate(2-) [cytosol] + Pyruvate [cytosol]

31. acetate diffusion extracellular to periplasm (ACtex)
   Acetate [extracellular space] <=> Acetate [periplasm]

32. acetate transporter, periplasmatic (ACtrpp)
   Acetate [periplasm] <=> Acetate [cytosol]

33. Adenosylcobalamin diffusion extracellular to periplasm (ADOCBLtex)
   Adenosylcobalamin [extracellular space] <=> Adenosylcobalamin [periplasm]

34. Adenosylcobalamin transport via ABC system, periplasmatic (ADOCBLabcpp)
   Adenosylcobalamin [periplasm] + ATP [cytosol] + H2O [cytosol] => Adenosylcobalamin [cytosol] + ADP [cytosol] + H+ [cytosol] + phosphate [cytosol]

35. L-alanyl-L-aspartate diffusion extracellular to periplasm (ALAASPtex)
   L-alanyl-L-aspartate [extracellular space] <=> L-alanyl-L-aspartate [periplasm]

36. L-alanyl-L-aspartate transport via ABC system, periplasmatic (ALAASPabcpp)
   L-alanyl-L-aspartate [periplasm] + ATP [cytosol] + H2O [cytosol] => ADP [cytosol] + L-alanyl-L-aspartate [cytosol] + H+ [cytosol] + phosphate [cytosol]

37. L-alanyl-L-glutamine diffusion extracellular to periplasm (ALAGLNtex)
   L-alanyl-L-glutamine [extracellular space] <=> L-alanyl-L-glutamine [periplasm]

38. L-alanyl-L-glutamine transport via ABC system, periplasmatic (ALAGLNabcpp)
   L-alanyl-L-glutamine [periplasm] + ATP [cytosol] + H2O [cytosol] => ADP [cytosol] + L-alanyl-L-glutamine [cytosol] + H+ [cytosol] + phosphate [cytosol]

39. L-alanyl-L-glutamate diffusion extracellular to periplasm (ALAGLUtex)
   L-alanyl-L-glutamate [extracellular space] <=> L-alanyl-L-glutamate [periplasm]

40. L-alanyl-L-glutamate transport via ABC system, periplasmatic (ALAGLUabcpp)
   L-alanyl-L-glutamate [periplasm] + ATP [cytosol] + H2O [cytosol] => ADP [cytosol] + L-alanyl-L-glutamate [cytosol] + H+ [cytosol] + phosphate [cytosol]

41. L-alanylglycine diffusion extracellular to periplasm (ALAGLYtex)
   L-alanylglycine [extracellular space] <=> L-alanylglycine [periplasm]

42. L-alanylglycine transport via ABC system, periplasmatic (ALAGLYabcpp)
   L-alanylglycine [periplasm] + ATP [cytosol] + H2O [cytosol] => ADP [cytosol] + L-alanylglycine [cytosol] + H+ [cytosol] + phosphate [cytosol]

43. L-alanyl-L-histidine diffusion extracellular to periplasm (ALAHIStex)
   L-alanyl-L-histidine [extracellular space] <=> L-alanyl-L-histidine [periplasm]

44. L-alanyl-L-histidine transport via ABC system, periplasmatic (ALAHISabcpp)
   L-alanyl-L-histidine [periplasm] + ATP [cytosol] + H2O [cytosol] => ADP [cytosol] + L-alanyl-L-histidine [cytosol] + H+ [cytosol] + phosphate [cytosol]

45. L-alanyl-L-leucine diffusion extracellular to periplasm (ALALEUtex)
   L-alanyl-L-leucine [extracellular space] <=> L-alanyl-L-leucine [periplasm]

46. L-alanyl-L-leucine transport via ABC system, periplasmatic (ALALEUabcpp)
   L-alanyl-L-leucine [periplasm] + ATP [cytosol] + H2O [cytosol] => ADP [cytosol] + L-alanyl-L-leucine [cytosol] + H+ [cytosol] + phosphate [cytosol]

47. L-alanyl-L-threonine diffusion extracellular to periplasm (ALATHRtex)
   L-alanyl-L-threonine [extracellular space] <=> L-alanyl-L-threonine [periplasm]

48. L-alanyl-L-threonine transport via ABC system, periplasmatic (ALATHRabcpp)
   L-alanyl-L-threonine [periplasm] + ATP [cytosol] + H2O [cytosol] => ADP [cytosol] + L-alanyl-L-threonine [cytosol] + H+ [cytosol] + phosphate [cytosol]

49. D-alanine diffusion extracellular to periplasm (ALA_Dtex)
   D-alanine [extracellular space] <=> D-alanine [periplasm]

50. D-Alanine Transport via Proton Symport, periplasmatic (DALAt2rpp)
   D-alanine [periplasm] + H+ [periplasm] <=> D-alanine [cytosol] + H+ [cytosol]

51. L-alanine diffusion extracellular to periplasm (ALA_Ltex)
   L-alanine [extracellular space] <=> L-alanine [periplasm]

52. Transport of Alanine via Pat4, periplasmatic (ALAPAT4tepp)
   L-alanine [periplasm] <=> L-alanine [cytosol]

53. Allantoin diffusion extracellular to periplasm (ALLTNtex)
   Allantoin [extracellular space] <=> Allantoin [periplasm]

54. Allatoin transport in via proton symport, periplasmatic (ALLTNt2rpp)
   Allantoin [periplasm] + H+ [periplasm] <=> Allantoin [cytosol] + H+ [cytosol]

55. L-arabinose diffusion extracellular to periplasm (ARAB_Ltex)
   L-arabinose [extracellular space] <=> L-arabinose [periplasm]

56. L-arabinose transport via ABC system, periplasmatic (ARBabcpp), EC 3.6.3.17
   L-arabinose [periplasm] + ATP [cytosol] + H2O [cytosol] => ADP [cytosol] + L-arabinose [cytosol] + H+ [cytosol] + phosphate [cytosol]

57. Arbutin diffusion extracellular to periplasm (ARBTtex)
   Arbutin [extracellular space] <=> Arbutin [periplasm]

58. arbutin transport via PEP:Pyr PTS, periplasmatic (ARBTptspp)
   Arbutin [periplasm] + Phosphoenolpyruvate [cytosol] => Arbutin 6-phosphate [cytosol] + Pyruvate [cytosol]

59. L-arginine diffusion extracellular to periplasm (ARG_Ltex)
   L-arginine [extracellular space] <=> L-arginine [periplasm]

60. L-arginine transport via ABC system, periplasmatic (ARGabcpp), EC 3.6.3.21
   L-arginine [periplasm] + ATP [cytosol] + H2O [cytosol] => ADP [cytosol] + L-arginine [cytosol] + H+ [cytosol] + phosphate [cytosol]

61. Y+Lat2 Utilized Transport, periplasmatic (r1667pp)
   L-arginine [periplasm] + Ornithine [cytosol] <=> L-arginine [cytosol] + Ornithine [periplasm]

62. Ornithine diffusion extracellular to periplasm (ORNtex)
   Ornithine [extracellular space] <=> Ornithine [periplasm]

63. arsenite diffusion extracellular to periplasm (ASO3tex)
   arsenite [extracellular space] <=> arsenite [periplasm]

64. arsenite transport via diffusion, periplasmatic (ASO3tpp)
   arsenite [periplasm] <=> arsenite [cytosol]

65. arsenate diffusion extracellular to periplasm (ASO4tex)
   arsenate [extracellular space] <=> arsenate [periplasm]

66. Arsenate transport via permease, periplasmatic (ASO4tpp)
   arsenate [periplasm] <=> arsenate [cytosol]

67. L-aspartate diffusion extracellular to periplasm (ASP_Ltex)
   L-aspartate [extracellular space] <=> L-aspartate [periplasm]

68. L-aspartate transport via ABC system, periplasmatic (ASPabcpp), EC 3.6.3.21
   L-aspartate [periplasm] + ATP [cytosol] + H2O [cytosol] => ADP [cytosol] + L-aspartate [cytosol] + H+ [cytosol] + phosphate [cytosol]

69. L-asparate transport via proton symport (3 H), periplasmatic (ASPt2_3pp)
   L-aspartate [periplasm] + 3 H+ [periplasm] => L-aspartate [cytosol] + 3 H+ [cytosol]

70. butanesulfonate diffusion extracellular to periplasm (BUTSO3tex)
   butanesulfonate [extracellular space] <=> butanesulfonate [periplasm]

71. butanesulfonate transport via ABC system, periplasmatic (BUTSO3abcpp)
   ATP [cytosol] + butanesulfonate [periplasm] + H2O [cytosol] => ADP [cytosol] + butanesulfonate [cytosol] + H+ [cytosol] + phosphate [cytosol]

72. Benzamide transport via proton symport, periplasm (BZAMt2rpp)
   Benzamide [periplasm] + H+ [periplasm] <=> Benzamide [cytosol] + H+ [cytosol]

73. beta-glucuronidase reaction product export Benzoate, periplasmatic (BZtepp)
   benzoate [cytosol] => benzoate [periplasm]

74. benzoate diffusion extracellular to periplasm (BZtex)
   benzoate [extracellular space] <=> benzoate [periplasm]

75. calcium(2+) diffusion extracellular to periplasm (CA2tex), EC 3.6.3.8
   calcium(2+) [extracellular space] <=> calcium(2+) [periplasm]

76. Calcium transport via proton antiport, irreversible, periplasmatic (CAt4ipp)
   calcium(2+) [periplasm] + H+ [cytosol] => calcium(2+) [cytosol] + H+ [periplasm]

77. Cob(I)alamin diffusion extracellular to periplasm (CBL1tex)
   Cob(I)alamin [extracellular space] <=> Cob(I)alamin [periplasm]

78. Cob(1)alamin transport via ABC system, periplasmatic (CBL1abcpp), EC 3.6.3.33
   ATP [cytosol] + Cob(I)alamin [periplasm] + H2O [cytosol] => ADP [cytosol] + Cob(I)alamin [cytosol] + H+ [cytosol] + phosphate [cytosol]

79. Cob(II)alamin diffusion extracellular to periplasm (CBL2tex)
   Cob(II)alamin [extracellular space] <=> Cob(II)alamin [periplasm]

80. Cob(II)alamin transport via ABC system, periplasmatic (CBL2abcpp)
   ATP [cytosol] + Cob(II)alamin [periplasm] + H2O [cytosol] => ADP [cytosol] + Cob(II)alamin [cytosol] + H+ [cytosol] + phosphate [cytosol]

81. cadmium transport out via ABC system, periplasmatic (CD2abc1pp)
   ATP [cytosol] + Cadmium [cytosol] + H2O [cytosol] => ADP [cytosol] + Cadmium [periplasm] + H+ [cytosol] + phosphate [cytosol]

82. cadmium transport out via antiport, reversible, periplasmatic (CD2t6rpp)
   Cadmium [cytosol] + H+ [periplasm] + potassium [periplasm] <=> Cadmium [periplasm] + H+ [cytosol] + potassium [cytosol]

83. Cadmium diffusion extracellular to periplasm (CD2tex)
   Cadmium [extracellular space] <=> Cadmium [periplasm]

84. potassium transport via uniport reversible (facilitated diffusion), periplasmatic (Kt1rpp)
   potassium [periplasm] <=> potassium [cytosol]

85. potassium proton antiporter irreversible, periplasmatic (Kt3pp)
   H+ [periplasm] + potassium [cytosol] => H+ [cytosol] + potassium [periplasm]

86. potassium diffusion extracellular to periplasm (Ktex)
   potassium [extracellular space] <=> potassium [periplasm]

87. ZN2t4, periplasmatic (ZN2t4pp)
   H+ [periplasm] + potassium [periplasm] + Zinc [cytosol] <=> H+ [cytosol] + potassium [cytosol] + Zinc [periplasm]

88. Zinc diffusion extracellular to periplasm (ZN2tex)
   Zinc [extracellular space] <=> Zinc [periplasm]

89. zinc transport via ABC system, periplasmatic (ZNabcpp), EC 3.6.3.5
   ATP [cytosol] + H2O [cytosol] + Zinc [periplasm] => ADP [cytosol] + H+ [cytosol] + phosphate [cytosol] + Zinc [cytosol]

90. L-cysteinylglycine diffusion extracellular to periplasm (CGLYtex)
   L-cysteinylglycine [extracellular space] <=> L-cysteinylglycine [periplasm]

91. L-cysteinylglycine transport via ABC system, periplasmatic (CGLYabcpp)
   ATP [cytosol] + L-cysteinylglycine [periplasm] + H2O [cytosol] => ADP [cytosol] + L-cysteinylglycine [cytosol] + H+ [cytosol] + phosphate [cytosol]

92. Choline diffusion extracellular to periplasm (CHOLtex)
   Choline [extracellular space] <=> Choline [periplasm]

93. choline transport via proton symport, reversible, periplasmatic (CHLt2rpp)
   Choline [periplasm] + H+ [periplasm] <=> Choline [cytosol] + H+ [cytosol]

94. Citrate diffusion extracellular to periplasm (CITtex)
   Citrate [extracellular space] <=> Citrate [periplasm]

95. iron (III) dicitrate transport via ABC system, periplasmatic (FEDCabcpp)
   ATP [cytosol] + 2 Citrate [periplasm] + Fe3+ [periplasm] + H2O [cytosol] => ADP [cytosol] + 2 Citrate [cytosol] + Fe3+ [cytosol] + H+ [cytosol] + phosphate [cytosol]

96. Chloride diffusion extracellular to periplasm (CLtex)
   Chloride [extracellular space] <=> Chloride [periplasm]

97. Major Facilitator(MFS) TCDB:2.A.1.14.6, periplasmatic (r2137pp)
   Chloride [periplasm] <=> Chloride [cytosol]

98. carbon dioxide diffusion extracellular to periplasm (CO2tex)
   CO2 [extracellular space] <=> CO2 [periplasm]

99. CO2 Transporter via Diffusion, periplasmatic (CO2tpp)
   CO2 [periplasm] <=> CO2 [cytosol]

100. Co2+ diffusion extracellular to periplasm (COBALT2tex)
   Co2+ [extracellular space] <=> Co2+ [periplasm]

101. cobalt transport in/out via permease (no H+), periplasmatic (COBALTt5pp)
   Co2+ [cytosol] <=> Co2+ [periplasm]

102. cytosine diffusion extracellular to periplasm (CSNtex)
   cytosine [extracellular space] <=> cytosine [periplasm]

103. cytosine transport in via proton symport, periplasmatic (CSNt2pp)
   cytosine [periplasm] + H+ [periplasm] => cytosine [cytosol] + H+ [cytosol]

104. Cu2+ diffusion extracellular to periplasm (CU2tex)
   Cu2+ [extracellular space] <=> Cu2+ [periplasm]

105. Copper transport via ABC system, periplasmatic (Cuabcpp)
   ATP [cytosol] + Cu2+ [periplasm] + H2O [cytosol] => ADP [cytosol] + Cu2+ [cytosol] + H+ [cytosol] + phosphate [cytosol]

106. Copper export via ATPase, periplasmatic (Cut1pp)
   ATP [cytosol] + Cu2+ [cytosol] + H2O [cytosol] => ADP [cytosol] + Cu2+ [periplasm] + H+ [cytosol] + phosphate [cytosol]

107. Gemcitabine diffusion extracellular to periplasm (DFDCYTDtex)
   Gemcitabine [extracellular space] <=> Gemcitabine [periplasm]

108. Cytidine Deaminase (Gemcitabine), periplasmatic (DFDCYTDDepp)
   Gemcitabine + H2O + H+ => 2,2-Difluorodeoxyuridine + Ammonium  (periplasm)

109. 2,2-Difluorodeoxyuridine diffusion extracellular to periplasm (DFDURItex)
   2,2-Difluorodeoxyuridine [extracellular space] <=> 2,2-Difluorodeoxyuridine [periplasm]

110. Dimethyl sulfoxide diffusion extracellular to periplasm (DMSOtex)
   Dimethyl sulfoxide [extracellular space] <=> Dimethyl sulfoxide [periplasm]

111. Dimethyl sulfide diffusion extracellular to periplasm (DMStex)
   Dimethyl sulfide [extracellular space] <=> Dimethyl sulfide [periplasm]

112. Dopamine transport out via proton symport, periplasmatic (DOPAt2pp)
   Dopamine [cytosol] + H+ [cytosol] => Dopamine [periplasm] + H+ [periplasm]

113. 2-deoxy-D-ribose diffusion extracellular to periplasm (DRIBtex)
   2-deoxy-D-ribose [extracellular space] <=> 2-deoxy-D-ribose [periplasm]

114. Deoxyribose transport via ABC system, periplasmatic (DRIBabcpp)
   ATP [cytosol] + 2-deoxy-D-ribose [periplasm] + H2O [cytosol] => ADP [cytosol] + 2-deoxy-D-ribose [cytosol] + H+ [cytosol] + phosphate [cytosol]

115. ethanesulfonate diffusion extracellular to periplasm (ETHSO3tex)
   ethanesulfonate [extracellular space] <=> ethanesulfonate [periplasm]

116. ethanesulfonate transport via ABC system, periplasmatic (ETHSO3abcpp)
   ATP [cytosol] + ethanesulfonate [periplasm] + H2O [cytosol] => ADP [cytosol] + ethanesulfonate [cytosol] + H+ [cytosol] + phosphate [cytosol]

117. ethanol diffusion extracellular to periplasm (ETOHtex)
   Ethanol [extracellular space] <=> Ethanol [periplasm]

118. ethanol reversible transport via proton symport, periplasmatic (ETOHt2rpp)
   Ethanol [periplasm] + H+ [periplasm] <=> Ethanol [cytosol] + H+ [cytosol]

119. 5-Fluorocytosine diffusion extracellular to periplasm (FCSNtex)
   5-Fluorocytosine [extracellular space] <=> 5-Fluorocytosine [periplasm]

120. 5-fluorocytosine transport via Faciliated Diffusion, periplasmatic (FCSNtpp)
   5-Fluorocytosine [periplasm] <=> 5-Fluorocytosine [cytosol]

121. Fe2+ diffusion extracellular to periplasm (FE2tex)
   Fe2+ [extracellular space] <=> Fe2+ [periplasm]

122. iron (II) transport via ABC system, periplasmatic (FE2abcpp)
   ATP [cytosol] + Fe2+ [periplasm] + H2O [cytosol] => ADP [cytosol] + Fe2+ [cytosol] + H+ [cytosol] + phosphate [cytosol]

123. Fe3+ diffusion extracellular to periplasm (FE3tex)
   Fe3+ [extracellular space] <=> Fe3+ [periplasm]

124. iron (III) transport via ABC system, periplasmatic (FE3abcpp), EC 3.6.3.30
   ATP [cytosol] + Fe3+ [periplasm] + H2O [cytosol] => ADP [cytosol] + Fe3+ [cytosol] + H+ [cytosol] + phosphate [cytosol]

125. iron III transport, periplasmatic (FE3t4pp)
   Fe3+ [periplasm] => Fe3+ [cytosol]

126. Ferrichrome diffusion extracellular to periplasm (FECRMtex)
   Ferrichrome [extracellular space] <=> Ferrichrome [periplasm]

127. Ferrichrome transport via ABC module, periplasmatic (FECRMabcpp), EC 3.6.3.34
   ATP [cytosol] + Ferrichrome [periplasm] + H2O [cytosol] => ADP [cytosol] + Ferrichrome [cytosol] + H+ [cytosol] + phosphate [cytosol]

128. Formate diffusion extracellular to periplasm (FORtex)
   Formate [extracellular space] <=> Formate [periplasm]

129. formate transport in via proton symport, periplasmatic (FORt2rpp)
   Formate [periplasm] + H+ [periplasm] <=> Formate [cytosol] + H+ [cytosol]

130. D-Fructose diffusion extracellular to periplasm (FRUtex)
   D-Fructose [extracellular space] <=> D-Fructose [periplasm]

131. D-fructose transport via PEP:Pyr PTS, periplasmatic (FRUptspp)
   D-Fructose [periplasm] + Phosphoenolpyruvate [cytosol] => D-Fructose 1-phosphate [cytosol] + Pyruvate [cytosol]

132. Fumarate diffusion extracellular to periplasm (FUMtex)
   Fumarate [extracellular space] <=> Fumarate [periplasm]

133. fumarate reversible transport via symport, periplasmatic (FUMt2rpp)
   Fumarate [periplasm] + H+ [periplasm] <=> Fumarate [cytosol] + H+ [cytosol]

134. galactitol diffusion extracellular to periplasm (GALTtex)
   galactitol [extracellular space] <=> galactitol [periplasm]

135. Galactitol transport via PEP:Pyr PTS, periplasmatic (GALTptspp)
   galactitol [periplasm] + Phosphoenolpyruvate [cytosol] => Galactitol 1-phosphate [cytosol] + Pyruvate [cytosol]

136. galacturonate transport in via proton symport, periplasmatic (GALURt2rpp)
   D-Galacturonate [cytosol] + H+ [cytosol] <=> D-Galacturonate [periplasm] + H+ [periplasm]

137. D-Galacturonate diffusion extracellular to periplasm (GALURtex)
   D-Galacturonate [extracellular space] <=> D-Galacturonate [periplasm]

138. D-Galactose diffusion extracellular to periplasm (GALtex)
   D-Galactose [extracellular space] <=> D-Galactose [periplasm]

139. D-galactose transport via ABC system, periplasmatic (GALabcpp), EC 3.6.3.17
   ATP [cytosol] + D-Galactose [periplasm] + H2O [cytosol] => ADP [cytosol] + D-Galactose [cytosol] + H+ [cytosol] + phosphate [cytosol]

140. Galactose Transport (Uniport), periplasmatic (GALt1rpp)
   D-Galactose [periplasm] <=> D-Galactose [cytosol]

141. D-Glucosamine diffusion extracellular to periplasm (GAMtex)
   D-Glucosamine [extracellular space] <=> D-Glucosamine [periplasm]

142. D-glucosamine transport via PEP:Pyr PTS, periplasmatic (GAMptspp)
   D-Glucosamine [periplasm] + Phosphoenolpyruvate [cytosol] => D-Glucosamine 6-phosphate [cytosol] + Pyruvate [cytosol]

143. D-gluconate diffusion extracellular to periplasm (GLCNtex)
   D-gluconate [extracellular space] <=> D-gluconate [periplasm]

144. D-gluconate transport via proton symport, reversible, periplasmatic (GLCNt2rpp)
   D-gluconate [periplasm] + H+ [periplasm] <=> D-gluconate [cytosol] + H+ [cytosol]

145. D-glucuronate diffusion extracellular to periplasm (GLCURtex)
   D-glucuronate [extracellular space] <=> D-glucuronate [periplasm]

146. glucuronate transport in via proton symport, periplasmatic (GLCURt2rpp)
   D-glucuronate [periplasm] + H+ [periplasm] <=> D-glucuronate [cytosol] + H+ [cytosol]

147. D-glucose diffusion extracellular to periplasm (GLC_Dtex)
   D-glucose [extracellular space] <=> D-glucose [periplasm]

148. D-glucose transport via ABC system, periplasmatic (GLCabcpp), EC 3.6.3.17
   ATP [cytosol] + D-glucose [periplasm] + H2O [cytosol] => ADP [cytosol] + D-glucose [cytosol] + H+ [cytosol] + phosphate [cytosol]

149. D-glucose transport via PEP:Pyr PTS, periplasmatic (GLCptspp)
   D-glucose [periplasm] + Phosphoenolpyruvate [cytosol] => D-Glucose 6-phosphate [cytosol] + Pyruvate [cytosol]

150. L-glutamine diffusion extracellular to periplasm (GLN_Ltex)
   L-glutamine [extracellular space] <=> L-glutamine [periplasm]

151. L-glutamine transport via ABC system, periplasmatic (GLNabcpp), EC 3.6.3.21
   ATP [cytosol] + L-glutamine [periplasm] + H2O [cytosol] => ADP [cytosol] + L-glutamine [cytosol] + H+ [cytosol] + phosphate [cytosol]

152. L-glutamate diffusion extracellular to periplasm (GLU_Ltex)
   L-glutamate [extracellular space] <=> L-glutamate [periplasm]

153. L-glutamate transport via ABC system, periplasmatic (GLUabcpp), EC 3.6.3.21
   ATP [cytosol] + L-glutamate [periplasm] + H2O [cytosol] => ADP [cytosol] + L-glutamate [cytosol] + H+ [cytosol] + phosphate [cytosol]

154. L-glutamate transport via proton symport, reversible, periplasmatic (GLUt2rpp)
   L-glutamate [periplasm] + H+ [periplasm] <=> L-glutamate [cytosol] + H+ [cytosol]

155. Major Facilitator (Mfs) Tcdb:2.A.18.6.3, periplasmatic (r1144pp)
   L-glutamate [periplasm] + Sodium [periplasm] => L-glutamate [cytosol] + Sodium [cytosol]

156. Glycyl-L-asparagine diffusion extracellular to periplasm (GLYASNtex)
   Glycyl-L-asparagine [extracellular space] <=> Glycyl-L-asparagine [periplasm]

157. Glycyl-L-asparagine transport via ABC system, periplasmatic (GLYASNabcpp)
   ATP [cytosol] + Glycyl-L-asparagine [periplasm] + H2O [cytosol] => ADP [cytosol] + Glycyl-L-asparagine [cytosol] + H+ [cytosol] + phosphate [cytosol]

158. Glycyl-L-aspartate diffusion extracellular to periplasm (GLYASPtex)
   Glycyl-L-aspartate [extracellular space] <=> Glycyl-L-aspartate [periplasm]

159. Glycyl-L-aspartate transport via ABC system, periplasmatic (GLYASPabcpp)
   ATP [cytosol] + Glycyl-L-aspartate [periplasm] + H2O [cytosol] => ADP [cytosol] + Glycyl-L-aspartate [cytosol] + H+ [cytosol] + phosphate [cytosol]

160. glycine betaine diffusion extracellular to periplasm (GLYBtex)
   glycine betaine [extracellular space] <=> glycine betaine [periplasm]

161. Glycine betaine transport via ABC system, periplasmatic (GLYBabcpp)
   ATP [cytosol] + glycine betaine [periplasm] + H2O [cytosol] => ADP [cytosol] + glycine betaine [cytosol] + H+ [cytosol] + phosphate [cytosol]

162. Glycine betaine transport via proton symport, reversible, periplasmatic (GLYBt2rpp)
   glycine betaine [periplasm] + H+ [periplasm] <=> glycine betaine [cytosol] + H+ [cytosol]

163. Glycerol 3-phosphate diffusion extracellular to periplasm (GLYC3Ptex)
   Glycerol 3-phosphate [extracellular space] <=> Glycerol 3-phosphate [periplasm]

164. sn-Glycerol 3-phosphate transport via ABC system, periplasmatic (GLYC3Pabcpp), EC 3.6.3.20
   ATP [cytosol] + Glycerol 3-phosphate [periplasm] + H2O [cytosol] => ADP [cytosol] + Glycerol 3-phosphate [cytosol] + H+ [cytosol] + phosphate [cytosol]

165. Gly-Cys diffusion extracellular to periplasm (GLYCYStex)
   Gly-Cys [extracellular space] <=> Gly-Cys [periplasm]

166. Gly-Cys ABC transporter, periplasmatic (GLYCYSabcpp)
   ATP [cytosol] + Gly-Cys [periplasm] + H2O [cytosol] => ADP [cytosol] + Gly-Cys [cytosol] + H+ [cytosol] + phosphate [cytosol]

167. Glycerol diffusion extracellular to periplasm (GLYCtex)
   Glycerol [extracellular space] <=> Glycerol [periplasm]

168. Glycerol Transport via Channel, periplasmatic (GLYCtpp)
   Glycerol [cytosol] <=> Glycerol [periplasm]

169. Glycyl-L-glutamine diffusion extracellular to periplasm (GLYGLNtex)
   Glycyl-L-glutamine [extracellular space] <=> Glycyl-L-glutamine [periplasm]

170. Glycyl-L-glutamine transport via ABC system, periplasmatic (GLYGLNabcpp)
   ATP [cytosol] + Glycyl-L-glutamine [periplasm] + H2O [cytosol] => ADP [cytosol] + Glycyl-L-glutamine [cytosol] + H+ [cytosol] + phosphate [cytosol]

171. Glycyl-L-glutamate diffusion extracellular to periplasm (GLYGLUtex)
   Glycyl-L-glutamate [extracellular space] <=> Glycyl-L-glutamate [periplasm]

172. Glycyl-L-glutamate transport via ABC system, periplasmatic (GLYGLUabcpp)
   ATP [cytosol] + Glycyl-L-glutamate [periplasm] + H2O [cytosol] => ADP [cytosol] + Glycyl-L-glutamate [cytosol] + H+ [cytosol] + phosphate [cytosol]

173. Glycylleucine diffusion extracellular to periplasm (GLYLEUtex)
   Glycylleucine [extracellular space] <=> Glycylleucine [periplasm]

174. Transport of Glycylleucine by the Apical Pept1 Amino Acid Transporters, periplasmatic (GLYLEUPEPT1tcpp)
   Glycylleucine [periplasm] + H+ [periplasm] => Glycylleucine [cytosol] + H+ [cytosol]

175. Glycyl-L-methionine diffusion extracellular to periplasm (GLYMETtex)
   Glycyl-L-methionine [extracellular space] <=> Glycyl-L-methionine [periplasm]

176. Glycyl-L-methionine transport via ABC system, periplasmatic (GLYMETabcpp)
   ATP [cytosol] + Glycyl-L-methionine [periplasm] + H2O [cytosol] => ADP [cytosol] + Glycyl-L-methionine [cytosol] + H+ [cytosol] + phosphate [cytosol]

177. Glycylphenylalanine diffusion extracellular to periplasm (GLYPHEtex)
   Glycylphenylalanine [extracellular space] <=> Glycylphenylalanine [periplasm]

178. Glycyl-L-phenylalanine transport via ABC system, periplasmatic (GLYPHEabcpp)
   ATP [cytosol] + Glycylphenylalanine [periplasm] + H2O [cytosol] => ADP [cytosol] + Glycylphenylalanine [cytosol] + H+ [cytosol] + phosphate [cytosol]

179. Glycylproline diffusion extracellular to periplasm (GLYPROtex)
   Glycylproline [extracellular space] <=> Glycylproline [periplasm]

180. Glycyl-L-proline transport via ABC system, periplasmatic (GLYPROabcpp)
   ATP [cytosol] + Glycylproline [periplasm] + H2O [cytosol] => ADP [cytosol] + Glycylproline [cytosol] + H+ [cytosol] + phosphate [cytosol]

181. Glycyl-L-tyrosine diffusion extracellular to periplasm (GLYTYRtex)
   Glycyl-L-tyrosine [extracellular space] <=> Glycyl-L-tyrosine [periplasm]

182. Glycyl-L-tyrosine transport via ABC system, periplasmatic (GLYTYRabcpp)
   ATP [cytosol] + Glycyl-L-tyrosine [periplasm] + H2O [cytosol] => ADP [cytosol] + Glycyl-L-tyrosine [cytosol] + H+ [cytosol] + phosphate [cytosol]

183. Glycine diffusion extracellular to periplasm (GLYtex)
   Glycine [extracellular space] <=> Glycine [periplasm]

184. Glycine Reversible Transport via Proton Symport, periplasmatic (GLYt2rpp)
   Glycine [periplasm] + H+ [periplasm] <=> Glycine [cytosol] + H+ [cytosol]

185. Guanine diffusion extracellular to periplasm (GUAtex)
   Guanine [extracellular space] <=> Guanine [periplasm]

186. guanine transport in via proton symport, periplasmatic (GUAt2pp)
   Guanine [periplasm] + H+ [periplasm] => Guanine [cytosol] + H+ [cytosol]

187. Water diffusion extracellular to periplasm (H2Otex)
   H2O [extracellular space] <=> H2O [periplasm]